One subsystem of AGORA2 Klebsiella pneumoniae VAKPC269, a genome-scale metabolic model of Klebsiella pneumoniae VAKPC269, version 2.01: 5 reactions and 3 genes.
Reactions are grouped by the subsystem they have in other AGORA2 strains.

- 4-Hydroxymethylsalicylate + 2 H+ + NADH + O2 → 4-Hydroxymethylcatechol + CO2 + H2O + NAD+ in the cytoplasm. salicylate,NADH:oxygen oxidoreductase (EC 1.14.13.1), encoded by HK43_RS03085.
- 2 H+ + m-Cresotic acid + NADH + O2 → 4-Methylcatechol + CO2 + H2O + NAD+ in the cytoplasm. salicylate,NADH:oxygen oxidoreductase (EC 1.14.13.1), encoded by HK43_RS03085.
- 2-Methylnaphthalene + Fumarate → Naphthyl-2-methyl-succinic acid in the cytoplasm. Spore photoproduct lyase (EC 4.1.99.-), encoded by WP_002916855.1.
- Naphthyl-2-methyl-succinic acid + Succinyl-CoA ⇌ Naphthyl-2-methyl-succinyl-CoA + Succinate in the cytoplasm. Acetyl-CoA:acetoacetyl-CoA transferase, alpha subunit (EC 2.8.3.8) (EC 2.8.3.-), encoded by HK43_RS02910 and HK43_RS02910.
- 3-Methylsalicylate + 2 H+ + NADH + O2 → 3-Methylcatechol + CO2 + H2O + NAD+ in the cytoplasm. salicylate,NADH:oxygen oxidoreductase (EC 1.14.13.1), encoded by HK43_RS03085.

Genes: HK43_RS03085, WP_002916855.1, HK43_RS02910

Subsystem: Naphthalene degradation